Reactions with no subsystem in an organism or community that the file does not name
Subsystem of GCF_042847175.1 (pascalaldo/bigg_models_data), a genome-scale metabolic model of an organism or community that the file does not name. It holds 189 reactions and 8 genes.

- AMP + H2O → IMP + Ammonia in the cytosol. AMP deaminase, encoded by CLOINNGCF_042847175_01340.
- Chorismate + Ammonia → Anthranilate + H2O + Pyruvate in the cytosol. Anthranilate synthase (NH3), encoded by CLOINNGCF_042847175_15665.
- 2 H+ + Pyruvate + Thiamine diphosphate → 2-(alpha-Hydroxyethyl)thiamine diphosphate + CO2 in the cytosol. Pyruvate acetaldehydetransferase (decarboxylating), encoded by CLOINNGCF_042847175_13420.
- 2-(alpha-Hydroxyethyl)thiamine diphosphate + 2-Oxobutanoate → (S)-2-Aceto-2-hydroxybutanoate + H+ + Thiamine diphosphate in the cytosol. 2-aceto-2-hydroxybutanoate synthase, encoded by CLOINNGCF_042847175_13420.
- 0.000223 10-Formyltetrahydrofolate + 0.513689 L-Alanine + 0.000223 S-Adenosyl-L-methionine + 0.295792 L-Arginine + 0.241055 L-Asparagine + 0.241055 L-Aspartate + 54.1248 ATP + 0.005205 Calcium + 0.005205 Chloride + 0.000576 CoA + 0.0001 Co2+ + 0.133508 CTP + 0.000709 Copper + 0.09158 L-Cysteine + 0.026166 DATP + 0.027017 DCTP + 0.027017 DGTP + 0.026166 DTTP + 0.000223 FAD + 0.006715 Fe2+ + 0.007808 Iron (Fe3+) + 0.26316 L-Glutamine + 0.26316 L-Glutamate + 0.612638 Glycine + 0.215096 GTP + 48.6015 H2O + 0.094738 L-Histidine + 0.290529 L-Isoleucine + 0.195193 Potassium + 0.450531 L-Leucine + 0.343161 L-Lysine + 0.153686 L-Methionine + 0.008675 Magnesium + 0.000223 5,10-Methylenetetrahydrofolate + 0.000691 Manganese + 0.0001 Menaquinol 8 + 0.001831 NAD+ + 0.000447 NADP+ + 0.185265 L-Phenylalanine + 0.221055 L-Proline + 0.000223 Pyridoxal 5'-phosphate + 0.000223 Riboflavin C17H20N4O6 + 0.215792 L-Serine + 0.004338 Sulfate + 0.000223 5,6,7,8-Tetrahydrofolate + 0.000223 Thiamine diphosphate + 0.253687 L-Threonine + 0.056843 L-Tryptophan + 0.137896 L-Tyrosine + 0.1 Undecaprenyl-diphospho-N-acetylmuramoyl-(N-acetylglucosamine)-L-ala-D-glu-meso-2,6-diaminopimeloyl-D-ala-D-ala + 0.144104 UTP + 0.423162 L-Valine + 0.000341 Zinc → 53.95 ADP + 53.95 H+ + 53.9457 Phosphate + 0.773903 Diphosphate in the cytosol. Biomass reaction, no gene assigned.
- 2-(alpha-Hydroxyethyl)thiamine diphosphate + Pyruvate → (S)-2-Acetolactate + H+ + Thiamine diphosphate in the cytosol. Acetolactate synthase, encoded by CLOINNGCF_042847175_13420.
- ATP + Ammonia + UTP → ADP + CTP + H+ + Phosphate in the cytosol. CTP synthase (NH3), encoded by CLOINNGCF_042847175_11765.
- 1,4-Dihydroxy-2-naphthoate + NAD+ + All-trans-Octaprenyl diphosphate → 2-Demethylmenaquinone 8 + CO2 + NADH + Diphosphate in the cytosol. 1 4 dihydroxy 2 naphthoate octaprenyltransferase, no gene assigned.
- D-Galactose ⇌ Alpha D galactose in the cytosol. Aldose 1 epimerase, no gene assigned.
- Alpha D galactose + ATP → ADP + Alpha-D-Galactose 1-phosphate + H+ in the cytosol. Galactokinase, encoded by CLOINNGCF_042847175_14690.
- ATP + L-Glutamate + Ammonia → ADP + L-Glutamine + Phosphate in the cytosol. Glutamine synthetase, encoded by CLOINNGCF_042847175_12710.
- H+ + Bicarbonate ⇌ Carbonic acid in the cytosol. Carboxylic acid dissociation, spontaneous (no gene).
- H2O + 4 Porphobilinogen → 4 H+ + Hydroxymethylbilane + 4 Ammonia in the cytosol. Hydroxymethylbilane synthase, no gene assigned.
- H+ + NADH + O2 → Hydrogen peroxide + NAD+ in the cytosol. NADH oxidase (EC 1.6.3.1, 1.6.3.3), encoded by CLOINNGCF_042847175_10060 and CLOINNGCF_042847175_10065.
- 2-Aminoethylphosphonate ⇌ in the extracellular space. EX_2ameph_e, no gene assigned.
- 2 Hydroxymethyl phenol ⇌ in the extracellular space. 2  Hydroxymethyl phenol exchange, no gene assigned.
- 2-Phosphoglycolate ⇌ in the extracellular space. 2 Phosphoglycolate exchange, no gene assigned.
- 4-Aminobutanoate ⇌ in the extracellular space. 4-Aminobutanoate exchange, no gene assigned.
- 4-Amino-5-hydroxymethyl-2-methylpyrimidine ⇌ in the extracellular space. 4-Amino-5-hydroxymethyl-2-methylpyrimidin e exchange, no gene assigned.
- 4-Hydroxy-benzyl alcohol ⇌ in the extracellular space. 4-Hydroxy-benzyl alcohol exchange, no gene assigned.
- 5-Dehydro-D-gluconate ⇌ in the extracellular space. 5-Dehydro-D-gluconate exchange, no gene assigned.
- 5-Methylthio-5-deoxy-D-ribulose 1-phosphate ⇌ in the extracellular space. EX_5mdru1p_e, no gene assigned.
- L-alanine-L-glutamate ⇌ in the extracellular space. L-alanine-L-glutamate exchange, no gene assigned.
- 3 Hydroxy 4Z decenic acid ⇌ in the extracellular space. R  3 Hydroxy 4Z decenic acid exchange, no gene assigned.
- 3 hydroxydecanoic acid ⇌ in the extracellular space. R  3 hydroxydecanoic acid exchange, no gene assigned.
- Acetaldehyde ⇌ in the extracellular space. Acetaldehyde exchange, no gene assigned.
- N-Acetyl-D-glucosamine ⇌ in the extracellular space. N-Acetyl-D-glucosamine exchange, no gene assigned.
- N-Acetyl-D-mannosamine ⇌ in the extracellular space. N-Acetyl-D-mannosamine exchange, no gene assigned.
- N-Acetylneuraminate ⇌ in the extracellular space. N-Acetylneuraminate exchange, no gene assigned.
- R Acetoin ⇌ in the extracellular space. EX actn R LPAREN e RPAREN, no gene assigned.
- Adenine ⇌ in the extracellular space. Adenine exchange, no gene assigned.
- Ala L asp L ⇌ in the extracellular space. Ala L asp L exchange, no gene assigned.
- Ala L glu L ⇌ in the extracellular space. Ala L glu L exchange, no gene assigned.
- Ala-L-Thr-L ⇌ in the extracellular space. EX_ala_L_thr__L_e, no gene assigned.
- D-Alanine ⇌ in the extracellular space. D-Alanine exchange, no gene assigned.
- L-Alanine ⇌ in the extracellular space. L-Alanine exchange, no gene assigned.
- Ala-Gln ⇌ in the extracellular space. Ala-gln exchange, no gene assigned.
- Ala-His ⇌ in the extracellular space. Ala-His exchange, no gene assigned.
- Ala-Leu ⇌ in the extracellular space. Ala-leu exchange, no gene assigned.
- D-Alanyl-D-alanine ⇌ in the extracellular space. D-Alanyl-D-alanine exchange, no gene assigned.
- L-alanylglycine ⇌ in the extracellular space. L-alanylglycine exchange, no gene assigned.
- N-Acetyl-D-glucosamine(anhydrous)N-Acetylmuramic acid ⇌ in the extracellular space. N-Acetyl-D-glucosamine(anhydrous)N-Acetylmuramic acid exchange, no gene assigned.
- L-Arabinose ⇌ in the extracellular space. L-Arabinose exchange, no gene assigned.
- Arbutin ⇌ in the extracellular space. Arbutin exchange, no gene assigned.
- L-Arginine ⇌ in the extracellular space. L-Arginine exchange, no gene assigned.
- L-Ascorbate ⇌ in the extracellular space. L-Ascorbate exchange, no gene assigned.
- L-Asparagine ⇌ in the extracellular space. L-Asparagine exchange, no gene assigned.
- D-Aspartate ⇌ in the extracellular space. D-Aspartate exchange, no gene assigned.
- L-Aspartate ⇌ in the extracellular space. L-Aspartate exchange, no gene assigned.
- Beta alanylL alanine ⇌ in the extracellular space. Beta alanyl L alanine exchange, no gene assigned.
- Beta alanyl beta alanine ⇌ in the extracellular space. Beta alanyl beta alanine exchange, no gene assigned.
- Beta alanylL glycine ⇌ in the extracellular space. Beta alanyl L glycine exchange, no gene assigned.
- Beta alanylL leucine ⇌ in the extracellular space. Beta alanyl L leucine exchange, no gene assigned.
- Beta Alaninamide ⇌ in the extracellular space. Beta Alaninamide exchange, no gene assigned.
- Biotin ⇌ in the extracellular space. Biotin exchange, no gene assigned.
- Benzoate ⇌ in the extracellular space. Benzoate exchange, no gene assigned.
- Calcium ⇌ in the extracellular space. Calcium exchange (EC 3.6.3.8), no gene assigned.
- L-Carnosine ⇌ in the extracellular space. Exchange reaction for carnosine, no gene assigned.
- Cellobiose ⇌ in the extracellular space. Cellobiose exchange, no gene assigned.
- Cys Gly ⇌ in the extracellular space. Cys-Gly exchange, no gene assigned.
- Choline ⇌ in the extracellular space. Choline exchange, no gene assigned.
- Choline sulfate ⇌ in the extracellular space. EX chols LPAREN e RPAREN, no gene assigned.
- Citrate ⇌ in the extracellular space. Citrate exchange, no gene assigned.
- Chloride ⇌ in the extracellular space. Chloride exchange, no gene assigned.
- CO2 ⇌ in the extracellular space. CO2 exchange, no gene assigned.
- Carbon monoxide ⇌ in the extracellular space. EX co LPAREN e RPAREN, no gene assigned.
- CoA ⇌ in the extracellular space. EX coa LPAREN e RPAREN, no gene assigned.
- Co2+ ⇌ in the extracellular space. Co2+ exchange, no gene assigned.
- Copper ⇌ in the extracellular space. Cu2+ exchange, no gene assigned.
- L-Cysteine ⇌ in the extracellular space. L-Cysteine exchange, no gene assigned.
- 2,3-dihydroxybenzoate ⇌ in the extracellular space. EX_d23hb_e, no gene assigned.
- Diacetylchitobiose ⇌ in the extracellular space. EX_dachi_e, no gene assigned.
- Deoxycytidine ⇌ in the extracellular space. Deoxycytidine exchange, no gene assigned.
- Deoxyribose ⇌ in the extracellular space. Deoxy D Ribose exchange, no gene assigned.
- Fe2+ ⇌ in the extracellular space. Fe2+ exchange, no gene assigned.
- Iron (Fe3+) ⇌ in the extracellular space. Fe3+ exchange, no gene assigned.
- Ferrypyoverdine P putida KT2440 specific ⇌ in the extracellular space. Ferrypyoverdine  P putida KT2440 specific  exchange, no gene assigned.
- FMN C17H19N4O9P ⇌ in the extracellular space. FMN exchange, no gene assigned.
- Folate ⇌ in the extracellular space. EX fol LPAREN e RPAREN, no gene assigned.
- D-Fructose ⇌ in the extracellular space. D-Fructose exchange, no gene assigned.
- L-fuculose ⇌ in the extracellular space. EX_fuc_e, no gene assigned.
- Beta D-Galactose ⇌ in the extracellular space. Beta D-Galactose exchange, no gene assigned.
- D-Galactose ⇌ in the extracellular space. D-Galactose exchange, no gene assigned.
- D Galactosamine C6H13NO5 ⇌ in the extracellular space. D Galactosamine exchange, no gene assigned.
- Galactitol ⇌ in the extracellular space. Galactitol exchange, no gene assigned.
- D-Glucosamine ⇌ in the extracellular space. D-Glucosamine exchange, no gene assigned.
- D-Glucose ⇌ in the extracellular space. D-Glucose exchange, no gene assigned.
- Alpha D-glucose ⇌ in the extracellular space. EX_glc__aD_e, no gene assigned.
- L-Glutamine ⇌ in the extracellular space. L-Glutamine exchange, no gene assigned.
- L-Glutamate ⇌ in the extracellular space. L-Glutamate exchange, no gene assigned.
- Gly asn L ⇌ in the extracellular space. Gly asn L exchange, no gene assigned.
- Gly asp L ⇌ in the extracellular space. Gly asp L exchange, no gene assigned.
- Gly-Cys ⇌ in the extracellular space. Gly-cys exchange, no gene assigned.
- Glycine ⇌ in the extracellular space. Glycine exchange, no gene assigned.
- Gly-Gln ⇌ in the extracellular space. EX_gly_gln_e, no gene assigned.
- Gly glu L ⇌ in the extracellular space. Gly glu L exchange, no gene assigned.
- Gly-Leu ⇌ in the extracellular space. EX_gly_leu_e, no gene assigned.
- Gly-Met ⇌ in the extracellular space. Gly-met exchange, no gene assigned.
- Gly-Phe ⇌ in the extracellular space. Gly-Phe exchange, no gene assigned.
- Gly pro L C7H12N2O3 ⇌ in the extracellular space. Gly pro L exchange, no gene assigned.
- Gly-Tyr ⇌ in the extracellular space. Gly-tyr exchange, no gene assigned.
- Glycine betaine ⇌ in the extracellular space. Glycine betaine exchange, no gene assigned.
- Glycolate ⇌ in the extracellular space. Glycolate exchange, no gene assigned.
- Glycine-glycine-glutamine tripeptide ⇌ in the extracellular space. EX_glyglygln_e, no gene assigned.
- Reduced glutathione ⇌ in the extracellular space. Reduced glutathione exchange, no gene assigned.
- Guanine ⇌ in the extracellular space. Guanine exchange, no gene assigned.
- Hydrogen ⇌ in the extracellular space. H2 exchange, no gene assigned.
- H2O ⇌ in the extracellular space. H2O exchange, no gene assigned.
- Hydrogen sulfide ⇌ in the extracellular space. Hydrogen sulfide exchange, no gene assigned.
- H+ ⇌ in the extracellular space. H+ exchange, no gene assigned.
- Hydroxylamine ⇌ in the extracellular space. EX_ham_e, no gene assigned.
- L-Histidine ⇌ in the extracellular space. L-Histidine exchange, no gene assigned.
- Hydroquinone ⇌ in the extracellular space. Hydroquinone exchange, no gene assigned.
- Hypoxanthine ⇌ in the extracellular space. Hypoxanthine exchange, no gene assigned.
- L-Isoleucine ⇌ in the extracellular space. L-Isoleucine exchange, no gene assigned.
- Myo-Inositol ⇌ in the extracellular space. Myo-Inositol exchange, no gene assigned.
- Iron bound extracellular staphyloferrin A ⇌ in the extracellular space. EX_istfrnA_e, no gene assigned.
- Iron bound extracellular staphyloferrin B ⇌ in the extracellular space. EX_istfrnB_e, no gene assigned.
- Potassium ⇌ in the extracellular space. K+ exchange, no gene assigned.
- L-Lactate ⇌ in the extracellular space. L-Lactate exchange, no gene assigned.
- Lactose ⇌ in the extracellular space. Lactose exchange, no gene assigned.
- L-Leucine ⇌ in the extracellular space. L-Leucine exchange, no gene assigned.
- L-Lysine ⇌ in the extracellular space. L-Lysine exchange, no gene assigned.
- Lysine-glutamine-glycine tripeptide ⇌ in the extracellular space. EX_lysglugly_e, no gene assigned.
- Alpha Methyl D glucoside ⇌ in the extracellular space. Alpha Methyl D glucoside exchange, no gene assigned.
- L-Malate ⇌ in the extracellular space. L-Malate exchange, no gene assigned.
- Maltose ⇌ in the extracellular space. Maltose exchange, no gene assigned.
- Maltoheptaose ⇌ in the extracellular space. EX malthp LPAREN e RPAREN, no gene assigned.
- Maltohexaose ⇌ in the extracellular space. Maltohexaose exchange, no gene assigned.
- Maltotriose ⇌ in the extracellular space. Maltotriose exchange, no gene assigned.
- D-Mannose ⇌ in the extracellular space. D-Mannose exchange, no gene assigned.
- 2(alpha-D-Mannosyl)-D-glycerate ⇌ in the extracellular space. 2(alpha-D-Mannosyl)-D-glycerate exchange, no gene assigned.
- Beta Methylglucoside ⇌ in the extracellular space. Beta Methylglucoside exchange, no gene assigned.
- Methanol ⇌ in the extracellular space. Methanol exchange, no gene assigned.
- Met L ala L C8H16N2O3S ⇌ in the extracellular space. Met L ala L exchange, no gene assigned.
- D-Methionine ⇌ in the extracellular space. D-Methionine exchange, no gene assigned.
- L-Methionine ⇌ in the extracellular space. L-Methionine exchange, no gene assigned.
- L Methionine S oxide ⇌ in the extracellular space. L Methionine S oxide exchange, no gene assigned.
- L-methionine-R-sulfoxide ⇌ in the extracellular space. L-methionine-R-sulfoxide exchange, no gene assigned.
- L-Methionine Sulfoxide ⇌ in the extracellular space. L-Methionine S-oxide exchange, no gene assigned.
- Magnesium ⇌ in the extracellular space. Mg exchange, no gene assigned.
- Manganese ⇌ in the extracellular space. Mn2+ exchange, no gene assigned.
- D-Mannitol ⇌ in the extracellular space. D-Mannitol exchange, no gene assigned.
- Methanesulfonate ⇌ in the extracellular space. Methanesulfonate exchange, no gene assigned.
- (2R,4S)-2-methyl-2,3,3,4-tetrahydroxytetrahydrofuran ⇌ in the extracellular space. (2R,4S)-2-methyl-2,3,3,4-tetrahydroxytetrahydrofuran exchange, no gene assigned.
- Ammonium ⇌ in the extracellular space. Ammonia exchange, no gene assigned.
- Nitrate ⇌ in the extracellular space. Nitrate exchange, no gene assigned.
- O2 ⇌ in the extracellular space. O2 exchange, no gene assigned.
- L-Phenylalanine ⇌ in the extracellular space. L-Phenylalanine exchange, no gene assigned.
- Protoheme ⇌ in the extracellular space. Protoheme exchange, no gene assigned.
- Phosphate ⇌ in the extracellular space. Phosphate exchange, no gene assigned.
- Propanoyl phosphate ⇌ in the extracellular space. Propanoyl phosphate exchange, no gene assigned.
- Phosphonate ⇌ in the extracellular space. EX_ppat_e, no gene assigned.
- L-Proline ⇌ in the extracellular space. L-Proline exchange, no gene assigned.
- L-Prolinylglycine ⇌ in the extracellular space. L-Prolinylglycine exchange, no gene assigned.
- Proline-histidine-glutamine tripeptide ⇌ in the extracellular space. EX_prohisglu_e, no gene assigned.
- Putrescine ⇌ in the extracellular space. Putrescine exchange, no gene assigned.
- Pyoverdine P putida specific ⇌ in the extracellular space. Pyoverdine  P putida specific  exchange, no gene assigned.
- Raffinose ⇌ in the extracellular space. Raffinose exchange, no gene assigned.
- D-Ribose ⇌ in the extracellular space. D-Ribose exchange, no gene assigned.
- Riboflavin C17H20N4O6 ⇌ in the extracellular space. Riboflavin exchange, no gene assigned.
- Sulfur ⇌ in the extracellular space. EX s LPAREN e RPAREN, no gene assigned.
- Salicin ⇌ in the extracellular space. Salicin exchange, no gene assigned.
- D-Sorbitol ⇌ in the extracellular space. D-Sorbitol exchange, no gene assigned.
- Selenate ⇌ in the extracellular space. Selenate exchange, no gene assigned.
- D-Serine ⇌ in the extracellular space. D-Serine exchange, no gene assigned.
- L-Serine ⇌ in the extracellular space. L-Serine exchange, no gene assigned.
- Serine-glutamine-glycine tripeptide ⇌ in the extracellular space. EX_serglugly_e, no gene assigned.
- Selenite ⇌ in the extracellular space. Selenite exchange, no gene assigned.
- Sulfate ⇌ in the extracellular space. Sulfate exchange, no gene assigned.
- Spermidine ⇌ in the extracellular space. Spermidine exchange, no gene assigned.
- Staphyloferrin A ⇌ in the extracellular space. EX_stfrnA_e, no gene assigned.
- Staphyloferrin B ⇌ in the extracellular space. EX_stfrnB_e, no gene assigned.
- Sucrose ⇌ in the extracellular space. Sucrose exchange, no gene assigned.
- Sulfoacetate ⇌ in the extracellular space. Sulfoacetate exchange, no gene assigned.
- Tagatose ⇌ in the extracellular space. EX_tgt_e, no gene assigned.
- Thiamin ⇌ in the extracellular space. Thiamin exchange, no gene assigned.
- L-Threonine ⇌ in the extracellular space. L-Threonine exchange, no gene assigned.
- Thymine ⇌ in the extracellular space. Thymine exchange, no gene assigned.
- Trimethylamine ⇌ in the extracellular space. EX_tmam_e, no gene assigned.
- Trehalose ⇌ in the extracellular space. Trehalose exchange, no gene assigned.
- L-Tryptophan ⇌ in the extracellular space. L-Tryptophan exchange, no gene assigned.
- L-Tyrosine ⇌ in the extracellular space. L-Tyrosine exchange, no gene assigned.
- Uracil ⇌ in the extracellular space. Uracil exchange, no gene assigned.
- Urea ⇌ in the extracellular space. Urea exchange, no gene assigned.
- L-Valine ⇌ in the extracellular space. L-Valine exchange, no gene assigned.
- Xanthine ⇌ in the extracellular space. Xanthine exchange, no gene assigned.
- D-Xylose ⇌ in the extracellular space. D-Xylose exchange, no gene assigned.
- Zinc ⇌ in the extracellular space. Zinc exchange, no gene assigned.

Genes: CLOINNGCF_042847175_13420, CLOINNGCF_042847175_01340, CLOINNGCF_042847175_15665, CLOINNGCF_042847175_11765, CLOINNGCF_042847175_14690, CLOINNGCF_042847175_12710, CLOINNGCF_042847175_10060, CLOINNGCF_042847175_10065